585528.11 (emmamglass/Gardnerella_Pangenome): Starch and sucrose metabolism
Organism: Gardnerella vaginalis ATCC 14018 = JCM 11026
15 reactions and 23 genes.
The model file names no subsystems; reactions are grouped by the subsystem or pathway that their identifiers have in BiGG, VMH, KEGG or MetaCyc, so a group may be only a fragment of its pathway.
The model names genes by KEGG entries, such as bfr:BF1397. These are probably homologs, not this organism's own genes.

1. R06088 (rxn28256_c), EC 3.2.1.20, 3.2.1.26, 3.2.1.48
   H2O + Sucrose <=> ALPHA-D-GLUCOSE + FRUCTOSE  (cytosol)
   Genes: bfr:BF1397 or aft:BBF96_01660 or ane:AN27039_2097

2. maltose glucohydrolase (rxn32595_c), EC 3.2.1.20
   Maltose + H2O <=> 2 ALPHA-D-GLUCOSE  (cytosol)
   Genes: bfr:BF1397 or aft:BBF96_01660 or ane:AN27039_2097

3. Maltose:phosphate 1-beta-D-glucosyltransferase (rxn15222_c), EC 2.4.1.8
   beta-D-Glucose 1-phosphate + ALPHA-D-GLUCOSE => Phosphate + Maltose  (cytosol)
   Genes: cale:FDN13_04460

4. Maltose alpha-D-glucosylmutase (rxn15226_c), EC 5.4.99.16
   Maltose <=> TRHL  (cytosol)
   Genes: gvg:HMPREF0421_20243

5. R09995 (rxn16841_c)
   H2O + Starch <=> TRHL  (cytosol)
   Genes: gvg:HMPREF0421_20568

6. Glycoside Hydrolase Family 77 Protein, Located In Cytosol (rxn34307_c), EC 2.4.1.25
   Maltose <=> D-Glucose + Amylose  (cytosol)
   Genes: gvg:HMPREF0421_21288 or gvg:HMPREF0421_20237 or thf:MA03_05655

7. D-Glucoside glucohydrolase (rxn06403_c), EC 3.2.1.21
   D-Glucoside + H2O <=> ROH + D-Glucose  (cytosol)
   Genes: now:GBF35_11770 or noa:BKM31_32915

8. 1,4-alpha-D-Glucan:orthophosphate alpha-D-glucosyltransferase (rxn31426_c), EC 2.4.1.1
   Glucose-1-phosphate + Amylose <=> Phosphate + Starch  (cytosol)
   Genes: cpf:CPF_1087 or gvg:HMPREF0421_20239 or gvg:HMPREF0421_21288 or gvg:HMPREF0421_20237 or gvg:HMPREF0421_20150 or thf:MA03_05655 or gvg:HMPREF0421_21227

9. Isomaltose 6-alpha-D-glucanohydrolase (rxn15233_c), EC 3.2.1.10
   Brachiose + H2O <=> beta-D-Glucose + ALPHA-D-GLUCOSE  (cytosol)
   Genes: gvg:HMPREF0421_20204

10. Cellobiose Glucohydrolase (rxn33580_c), EC 3.2.1.21
   CELB + H2O <=> 2 beta-D-Glucose  (cytosol)
   Genes: now:GBF35_11770 or noa:BKM31_32915

11. Hexokinase (rxn38344_c), EC 2.7.1.1, 2.7.1.4
   FRUCTOSE + ATP <=> ADP + H+ + 6-O-phosphonato-beta-D-fructofuranose  (cytosol)
   Genes: gvh:HMPREF9231_0350

12. 1,4-alpha-D-glucan glucohydrolase (rxn37973_c), EC 3.2.1.21, 3.2.1.3
   H2O => beta-D-Glucose  (cytosol)
   Genes: now:GBF35_11770 or noa:BKM31_32915

13. beta-D-Glucose 1-phosphate 1,6-phosphomutase (rxn01967_c), EC 5.4.2.6
   beta-D-Glucose 1-phosphate <=> beta-D-Glucose 6-phosphate  (cytosol)
   Genes: aarg:Aargi30884_05980 or gvg:HMPREF0421_21248 or mbu:Mbur_1556

14. Cyclomaltodextrin dextrin-hydrolase (decyclizing) (rxn06316_c), EC 3.2.1.54
   Cyclomaltodextrin + H2O <=> Maltodextrin  (cytosol)
   Genes: gvg:HMPREF0421_20921 or gvg:HMPREF0421_20224

15. D-xylose xylohydrolase (rxn15194_c), EC 3.2.1.37
   H2O => beta-D-Xylose  (cytosol)
   Genes: hol:HORIV_58920